CA2 (SystemsBioinformatics/pub-data): Nucleotide Metabolism
Organism: Lactiplantibacillus plantarum WCFS1
3 reactions and 3 genes.
The model file names no subsystems; reactions are grouped by the subsystem or pathway that their identifiers have in BiGG, VMH, KEGG or MetaCyc, so a group may be only a fragment of its pathway.

1. Adenylate kinase (Inorganic triphosphate), EC 2.7.4.3
   AMP + Inorganic triphosphate ⇌ ADP + Diphosphate  (cytosol)
   Genes: lp_1058
   Note: MetaNetX (MNX) Equation: MNXR480

2. CMP deaminase, EC 3.5.4.12
   H2O + H+ + CMP → Ammonium + UMP  (cytosol)
   Genes: lp_2130
   Note: MetaNetX (MNX) Equation: MNXR82012

3. CTP synthase  NH3, EC 6.3.4.2
   ATP + Ammonium + UTP → ADP + Phosphate + 2 H+ + CTP  (cytosol)
   Genes: lp_0481
   Note: MetaNetX (MNX) Equation: MNXR82065